Cardiolipin Biosynthesis CL(8:0/i-12:0/i-12:0/a-17:0) (SMP0429467)

Organism: Mus musculus
Category: Metabolite Pathway / Metabolic

Description
Cardiolipin (CL) is an important component of the inner mitochondrial membrane where it constitutes about 20% of the total lipid composition. It is essential for the optimal function of numerous enzymes that are involved in mitochondrial energy metabolism (Wikipedia). Cardiolipin biosynthesis occurs mainly in the mitochondria, but there also exists an alternative synthesis route for CDP-diacylglycerol that takes place in the endoplasmic reticulum. This second route may supplement this pathway. All membrane-localized enzymes are coloured dark green in the image. First, dihydroxyacetone phosphate (or glycerone phosphate) from glycolysis is used by the cytosolic enzyme glycerol-3-phosphate dehydrogenase [NAD(+)] to synthesize sn-glycerol 3-phosphate. Second, the mitochondrial outer membrane enzyme glycerol-3-phosphate acyltransferase esterifies an acyl-group to the sn-1 position of sn-glycerol 3-phosphate to form 1-acyl-sn-glycerol 3-phosphate (lysophosphatidic acid or LPA). Third, the enzyme 1-acyl-sn-glycerol-3-phosphate acyltransferase converts LPA into phosphatidic acid (PA or 1,2-diacyl-sn-glycerol 3-phosphate) by esterifying an acyl-group to the sn-2 position of the glycerol backbone. PA is then transferred to the inner mitochondrial membrane to continue cardiolipin synthesis. Fourth, magnesium-dependent phosphatidate cytidylyltransferase catalyzes the conversion of PA into CDP-diacylglycerol. Fifth, CDP-diacylglycerol--glycerol-3-phosphate 3-phosphatidyltransferase synthesizes phosphatidylglycerophosphate (PGP). Sixth, phosphatidylglycerophosphatase and protein-tyrosine phosphatase dephosphorylates PGP to form phosphatidylglycerol (PG). Last, cardiolipin synthase catalyzes the synthesis of cardiolipin by transferring a phosphatidyl group from a second CDP-diacylglycerol to PG. It requires a divalent metal cation cofactor.

Reactions among these elements
1. Dihydroxyacetone phosphate + NADH => Glycerol 3-phosphate + NAD; enzyme: Glycerol-3-phosphate dehydrogenase [NAD(+)], cytoplasmic (Gpd1)
2. Octanoyl-CoA + Glycerol 3-phosphate => Coenzyme A + LysoPA(8:0/0:0); enzyme: Glycerol-3-phosphate acyltransferase (Gpam)
3. LysoPA(8:0/0:0) + Isododecanoyl-CoA => Coenzyme A + PA(8:0/i-12:0); enzyme: 1-Acyl-sn-glycerol-3-phosphate acyltransferase epsilon

Proteins
Glycerol-3-phosphate dehydrogenase [NAD(+)], cytoplasmic (Gpd1, P13707); Glycerol-3-phosphate dehydrogenase [NAD(+)], cytoplasmic (Gpd1, Q5DTS5); 1-Acyl-sn-glycerol-3-phosphate acyltransferase epsilon (Agpat5, Q9D1E8); 1-acyl-sn-glycerol-3-phosphate acyltransferase epsilon (Agpat5, Q8CGN6); Phosphatidate cytidylyltransferase 2 (Cds2, Q99L43); Phosphatidate cytidylyltransferase 2 (Cds2, Q6NSU1); CDP-diacylglycerol--glycerol-3-phosphate 3-phosphatidyltransferase, mitochondrial (Pgs1, Q8BHF7); CDP-diacylglycerol--glycerol-3-phosphate 3-phosphatidyltransferase, mitochondrial (Pgs1, Q8R4R7); Phosphatidylglycerophosphatase and protein-tyrosine phosphatase 1 (Ptpmt1, Q66GT5); Phosphatidylglycerophosphatase and protein-tyrosine phosphatase 1 (Ptpmt1, Q9D622); Glycerol-3-phosphate acyltransferase; Cardiolipin synthase

Genes in the diagram
Gpam, Crls1

Metabolites
CDP-DG(i-12:0/a-17:0); Coenzyme A; Cytidine monophosphate; Cytidine triphosphate; Dihydroxyacetone phosphate; Glycerol 3-phosphate; Hydrogen Ion; Isododecanoyl-CoA; LysoPA(8:0/0:0); NAD; NADH; Octanoyl-CoA; PA(8:0/i-12:0); PG(16:0/16:0); Phosphate; Pyrophosphate; Water

References
PMID 3027100, PMID 3755721, PMID 3015943, PMID 1721057, PMID 16682971, PMID 16141072